glucosinolate biosynthesis from phenylalanine in an organism or community that the file does not name
Subsystem of GCF_000203855.3_ASM20385v3_genomic (zimmmermann-kogadeeva-group/GEMsembler), a genome-scale metabolic model of an organism or community that the file does not name. It holds 7 reactions and 6 genes.

reaction | equation | compartment | EC | gene rule | PMID
rxn00566_c0: L-Cysteine hydrogen-sulfide-lyase (deaminating; pyruvate-forming) | H2O + L-Cysteine => H+ + Pyruvate + NH3 + H2S | cytosol | 4.4.1.13, 4.4.1.6, 4.4.1.8 | NC_004567.2_2447053_2445860 or NC_004567.2_3133074_3131914 or NC_004567.2_230756_229623 or NC_004567.2_2568684_2567560 or NC_004567.2_2346458_2345367 or NC_004567.2_2264337_2263063 | -
rxn01735_c0: L-Cystine L-Cysteine-lyase (deaminating) | H2O + L-Cystine <=> Pyruvate + NH3 + Thiocysteine | cytosol | 4.4.1.13, 4.4.1.6, 4.4.1.8 | NC_004567.2_2447053_2445860 or NC_004567.2_3133074_3131914 or NC_004567.2_230756_229623 or NC_004567.2_2568684_2567560 or NC_004567.2_2346458_2345367 or NC_004567.2_2264337_2263063 | -
rxn00950_c0: Cystathionine L-homocysteine-lyase (deaminating) | H2O + Cystathionine => Pyruvate + NH3 + Homocysteine | cytosol | 4.4.1.13, 4.4.1.6, 4.4.1.8 | NC_004567.2_2447053_2445860 or NC_004567.2_3133074_3131914 or NC_004567.2_230756_229623 or NC_004567.2_2568684_2567560 or NC_004567.2_2346458_2345367 or NC_004567.2_2264337_2263063 | -
rxn03379_c0: Selenocystathionine L-homocysteine-lyase (deaminating) | H2O + Selenocystathionine => Pyruvate + NH3 + Selenohomocysteine | cytosol | 4.4.1.13, 4.4.1.6, 4.4.1.8 | NC_004567.2_2447053_2445860 or NC_004567.2_3133074_3131914 or NC_004567.2_230756_229623 or NC_004567.2_2568684_2567560 or NC_004567.2_2346458_2345367 or NC_004567.2_2264337_2263063 | -
rxn06282_c0: S-Alkyl-L-cysteine alkylthiol-lyase (deaminating) | H2O + H+ + S-Alkyl-L-cysteine => Pyruvate + NH3 + Alkyl thiol | cytosol | 4.4.1.13, 4.4.1.6, 4.4.1.8 | NC_004567.2_2447053_2445860 or NC_004567.2_3133074_3131914 or NC_004567.2_230756_229623 or NC_004567.2_2568684_2567560 or NC_004567.2_2346458_2345367 or NC_004567.2_2264337_2263063 | -
rxn06404_c0: RS-CH2-CH(NH3+)COO- thiol-lyase (deaminating) | H2O + H+ + S-Aryl-L-cysteine => Pyruvate + NH3 + RSH | cytosol | 4.4.1.13, 4.4.1.6, 4.4.1.8 | NC_004567.2_2447053_2445860 or NC_004567.2_3133074_3131914 or NC_004567.2_230756_229623 or NC_004567.2_2568684_2567560 or NC_004567.2_2346458_2345367 or NC_004567.2_2264337_2263063 | -
rxn15166_c0: L-cystathionine L-homocysteine-lyase (deaminating; pyruvate-forming) | H2O + (2R)-2-azaniumyl-4-{[(2R)-2-azaniumyl-2-carboxylatoethyl]sulfanyl}butanoate => Pyruvate + NH3 + Homocysteine | cytosol | 4.4.1.13, 4.4.1.6, 4.4.1.8 | NC_004567.2_2447053_2445860 or NC_004567.2_3133074_3131914 or NC_004567.2_230756_229623 or NC_004567.2_2568684_2567560 or NC_004567.2_2346458_2345367 or NC_004567.2_2264337_2263063 | -

Genes: NC_004567.2_2447053_2445860, NC_004567.2_3133074_3131914, NC_004567.2_230756_229623, NC_004567.2_2568684_2567560, NC_004567.2_2346458_2345367, NC_004567.2_2264337_2263063